One subsystem of 1953131.0 (lanl/friendlyNets), a genome-scale metabolic model of Armatimonadetes bacterium UBA1398: 11 reactions and 4 genes.
The model file names no subsystems; reactions are grouped by the subsystem or pathway that their identifiers have in BiGG, VMH, KEGG or MetaCyc, so a group may be only a fragment of its pathway.

- S-Adenosyl-L-methionine + Malonyl-acyl-carrierprotein- → S-Adenosyl-homocysteine + Malonyl-acp-methyl-ester in the cytosol. rxn41452_c0 (EC 2.1.1.197), no gene assigned.
- Malonyl-acp-methyl-ester + Malonyl-acyl-carrierprotein- ⇌ CO2 + ACP + 3-Ketoglutaryl-ACP-methyl-ester in the cytosol. 3-oxo-glutaryl-[acp] methyl ester synthase, encoded by MCX8052757.1.
- 3-Ketoglutaryl-ACP-methyl-ester + NADPH + H+ ⇌ 3-Hydroxyglutaryl-ACP-methyl-ester + NADP in the cytosol. 3-oxo-glutaryl-[acp] methyl ester reductase (EC 1.1.1.100), encoded by MCX8052755.1.
- 3-Hydroxyglutaryl-ACP-methyl-ester → Enoylglutaryl-ACP-methyl-esters + H2O in the cytosol. RXN-11477 (EC 4.2.1.59), encoded by MCX8052806.1 or MCX8053569.1.
- NADPH + H+ + Enoylglutaryl-ACP-methyl-esters → Glutaryl-ACP-methyl-esters + NADP in the cytosol. RXN-11478 (EC 1.3.1.10), no gene assigned.
- Malonyl-acyl-carrierprotein- + Glutaryl-ACP-methyl-esters → CO2 + ACP + 3-Ketopimeloyl-ACP-methyl-esters in the cytosol. RXN-11479 (EC 2.3.1.41), no gene assigned.
- 3-Ketopimeloyl-ACP-methyl-esters + NADPH + H+ ⇌ NADP + 3-hydroxypimeloyl-ACP-methyl-esters in the cytosol. 3-oxo-pimeloyl-[acp] methyl ester reductase (EC 1.1.1.100), encoded by MCX8052755.1.
- 3-hydroxypimeloyl-ACP-methyl-esters → Enoylpimeloyl-ACP-methyl-esters + H2O in the cytosol. RXN-11481 (EC 4.2.1.59), encoded by MCX8052806.1 or MCX8053569.1.
- NADPH + H+ + Enoylpimeloyl-ACP-methyl-esters → NADP + O-[S-(6-methoxycarbonylhexanoyl)pantetheine-4'-phosphoryl]-L-serine(1-) residue in the cytosol. RXN-11482 (EC 1.3.1.10), no gene assigned.
- NAD + Glutaryl-ACP-methyl-esters → NADH + H+ + Enoylglutaryl-ACP-methyl-esters in the cytosol. rxn46124_c0, no gene assigned.
- 2 S-Adenosyl-L-methionine + L-Cysteine + Dethiobiotin → L-Alanine + 2 L-Methionine + BIOT + 2 5'-Deoxyadenosine in the cytosol. biotin synthase (EC 2.8.1.6), no gene assigned.

Genes: MCX8052755.1, MCX8052806.1, MCX8053569.1, MCX8052757.1

Subsystem: biotin biosynthesis I